44AHJD-like_phages_Staphylococcus_phage_SAP-2_SEED_model (sandialabs/RetSynth), a genome-scale metabolic model of an organism or community that the file does not name: subsystems with one or two reactions
The model file names no subsystems; reactions are grouped by the subsystem or pathway that their identifiers have in BiGG, VMH, KEGG or MetaCyc, so a group may be only a fragment of its pathway.

Valine, leucine and isoleucine biosynthesis
1. 2-Oxo-4-methyl-3-carboxypentanoate decarboxylation
   2-isopropyl-3-oxosuccinate + H+ -> CO2 + 4MOP  (cytosol_0)
   Genes: unknown gene
2. L-Isoleucine:NAD+ oxidoreductase(deaminating), EC 1.4.1.9
   H2O + NAD + L-Isoleucine -> 3MOP + H+ + NH3 + NADH  (cytosol_0)
   Genes: unknown gene

Arginine and proline metabolism
1. L-glutamate 5-semialdehyde dehydratase (spontaneous)
   L-Glutamate5-semialdehyde -> H+ + H2O + 1-Pyrroline-5-carboxylate  (cytosol_0)
   Genes: unknown gene

Vitamin B6 metabolism
1. rxn05116
   H+ + 2-Amino-3-oxo-4-phosphonooxybutyrate -> CO2 + 3-Amino-2-oxopropyl phosphate  (cytosol_0)
   Genes: unknown gene
2. pyridoxal-5'-phosphate phosphohydrolase, EC 3.1.3.74
   Pyridoxal + H+ + Phosphate -> Pyridoxal phosphate + H2O  (cytosol_0)
   Genes: unknown gene

Nitrogen metabolism
1. carbamate hydro-lyase, EC 4.2.1.104
   2 H+ + Carbamate <-> NH3 + CO2  (cytosol_0)
   Genes: unknown gene
2. Carbonic acid hydro-lyase, EC 4.2.1.1
   H+ + H2CO3 -> H2O + CO2  (cytosol_0)
   Genes: unknown gene

aminopropanol phosphate biosynthesis II
1. L-2-amino-3-oxobutanoate decarboxylation (spontaneous)
   Aminoacetone + CO2 <-> L-2-Amino-acetoacetate + H+  (cytosol_0)
   Genes: unknown gene

Tropane, piperidine and pyridine alkaloid biosynthesis
1. 2-Aminoadipate 6-semialdehyde, EC 1.4.1.18
   2-Aminoadipate 6-semialdehyde -> delta1-Piperideine-6-L-carboxylate + H+ + H2O  (cytosol_0)
   Genes: unknown gene

Lysine degradation
1. 6-Amino-2-oxohexanoate cyclation
   2-Oxo-6-aminocaproate -> delta1-Piperideine-2-carboxylate + H+ + H2O  (cytosol_0)
   Genes: unknown gene

Thiamine metabolism
1. ATP:thiamin pyrophosphotransferase, EC 2.7.6.2
   ATP + Thiamin -> AMP + TPP  (cytosol_0)
   Genes: unknown gene

superpathway of fatty acid biosynthesis initiation (E. coli)
1. Malonyl-ACP decarboxylase, EC 2.3.1.-, 2.3.1.41, 4.1.1.-
   CO2 + Acetyl-ACP -> H+ + Malonyl-acyl-carrierprotein-  (cytosol_0)
   Genes: unknown gene

Synthesis and degradation of ketone bodies
1. (S)-3-Hydroxy-3-methylglutaryl-CoA acetoacetate-lyase, EC 4.1.3.4
   Acetoacetate + Acetyl-CoA -> HMG-CoA  (cytosol_0)
   Genes: unknown gene

Sulfur metabolism
1. hydrogen-sulfide:NADP+ oxidoreductase, EC 1.8.1.2
   3 NADP + 3 H2O + H2S -> 4 H+ + Sulfite + 3 NADPH  (cytosol_0)
   Genes: unknown gene
2. AMP,sulfite:glutathione-disulfide oxidoreductase, EC 1.8.4.9
   AMP + Oxidized glutathione + Sulfite -> APS + 2 GSH  (cytosol_0)
   Genes: unknown gene

Pantothenate and CoA biosynthesis
1. ATP:pantetheine-4'-phosphate adenylyltransferase, EC 2.7.7.3
   Dephospho-CoA + PPi -> ATP + Phosphopantetheine  (cytosol_0)
   Genes: unknown gene
2. [Acyl-carrier-protein] 4'-pantetheine-phosphohydrolase, EC 3.1.4.14
   apo-ACP + Phosphopantetheine -> ACP + H2O  (cytosol_0)
   Genes: unknown gene

Butanoate metabolism
1. Acetoacetate:CoA ligase (AMP-forming), EC 6.2.1.16
   AMP + PPi + Acetoacetyl-CoA -> H+ + ATP + Acetoacetate + CoA  (cytosol_0)
   Genes: unknown gene

Phenylalanine, tyrosine and tryptophan biosynthesis
1. Chorismate pyruvatemutase, EC 5.4.99.5
   Chorismate -> Prephenate  (cytosol_0)
   Genes: unknown gene
2. Prephenate:NAD+ oxidoreductase(decarboxylating), EC 1.3.1.52
   Prephenate + NAD -> p-hydroxyphenylpyruvate + CO2 + NADH  (cytosol_0)
   Genes: unknown gene

superpathway of chorismate metabolism
1. 1,4-dihydroxy-2-naphthoate octaprenyltransferase, EC 2.5.1.74
   H+ + 1-4-Dihydroxy-2-naphthoate + Farnesylfarnesylgeraniol -> CO2 + PPi + 2-Demethylmenaquinol 8  (cytosol_0)
   Genes: unknown gene
2. S-adenosylmethione:2-demthylmenaquinole methyltransferase (menaquinone 8), EC 2.1.1.163
   S-Adenosyl-L-methionine + 2-Demethylmenaquinol 8 -> H+ + S-Adenosyl-homocysteine + Menaquinol 8  (cytosol_0)
   Genes: unknown gene

Cysteine and methionine metabolism
1. ATP:L-methione S-adenosyltransferase, EC 2.5.1.6
   Phosphate + S-Adenosyl-L-methionine + PPi -> L-Methionine + ATP + H2O  (cytosol_0)
   Genes: unknown gene

L-leucine degradation I
1. 4-Methyl-2-oxopentanoate:NAD+ oxidoreductase, EC 1.2.1.25
   NAD + 4MOP + CoA -> Isovaleryl-CoA + CO2 + NADH  (cytosol_0)
   Genes: unknown gene

Fatty Acid Degradation
1. Acetyl-CoA:acetyl-CoA C-acetyltransferase, EC 2.3.1.16
   2 Acetyl-CoA -> CoA + Acetoacetyl-CoA  (cytosol_0)
   Genes: unknown gene

Citrate cycle (TCA cycle)
1. Isocitrate:NAD+ oxidoreductase (decarboxylating), EC 1.1.1.286
   NAD + Isocitrate -> CO2 + NADH + 2-Oxoglutarate  (cytosol_0)
   Genes: unknown gene
2. Pyruvate:carbon-dioxide ligase (ADP-forming), EC 6.4.1.1
   ATP + Pyruvate + H2CO3 -> H+ + Oxaloacetate + Phosphate + ADP  (cytosol_0)
   Genes: unknown gene

Riboflavin metabolism
1. ATP:riboflavin 5'-phosphotransferase, EC 2.7.1.26
   ATP + Riboflavin -> FMN + ADP  (cytosol_0)
   Genes: unknown gene
2. FAD nucleotidohydrolase, EC 3.6.1.9
   AMP + FMN -> FAD + H2O  (cytosol_0)
   Genes: unknown gene

Glycolysis / Gluconeogenesis
1. Acetate:CoA ligase (AMP-forming), EC 6.2.1.1
   AMP + PPi + Acetyl-CoA -> H+ + ATP + Acetate + CoA  (cytosol_0)
   Genes: unknown gene
2. alpha-D-Glucose 1-phosphate 1,6-phosphomutase, EC 5.4.2.2
   D-glucose-6-phosphate -> Glucose-1-phosphate  (cytosol_0)
   Genes: unknown gene

D-Glutamine and D-glutamate metabolism
1. UDP-N-acetylmuramate:L-alanine ligase (ADP-forming), EC 6.3.2.8
   UDP-MurNAc + ATP + L-Alanine -> UDP-N-acetylmuramoyl-L-alanine + H+ + Phosphate + ADP  (cytosol_0)
   Genes: unknown gene
2. UDP-N-acetylmuramoyl-L-alanine:D-glutamate ligase(ADP-forming), EC 6.3.2.9
   UDP-N-acetylmuramoyl-L-alanine + D-Glutamate + ATP -> H+ + Phosphate + UDP-N-acetylmuramoyl-L-alanyl-D-glutamate + ADP  (cytosol_0)
   Genes: unknown gene

poly(ribitol phosphate) wall teichoic acid biosynthesis I (B. subtilis)
1. UDP-N-acetyl-D-mannosamine:N-acetyl-beta-D-, EC 2.4.1.187
   Undecaprenyl diphospho N-acetyl-glucosamine + UDP-N-acetyl-D-mannosamine -> N-Acetyl-beta-D-mannosaminyl-1,4-N-acetyl-D- glucosaminyldiphosphoundecaprenol + UDP  (cytosol_0)
   Genes: unknown gene

L-isoleucine degradation I
1. (S)-3-methyl-2-oxopentanoate:NAD+ 2-oxidoreductase, EC 1.2.1.25
   3MOP + NAD + CoA -> CO2 + NADH + 2-Methylbutyryl-CoA  (cytosol_0)
   Genes: unknown gene

enterobacterial common antigen biosynthesis
1. UDP-N-acetylglucosamine:undecaprenylphosphate N-acetylglucosamine -1-phosphate transferase, EC 2.7.8.33
   UDP-N-acetylglucosamine + Undecaprenylphosphate -> UMP + Undecaprenyl diphospho N-acetyl-glucosamine  (cytosol_0)
   Genes: unknown gene

Phenylalanine metabolism
1. acetaldehyde:NAD+ oxidoreductase (CoA-acetylating), EC 1.2.1.10
   H+ + NADH + Acetyl-CoA -> NAD + CoA + Acetaldehyde  (cytosol_0)
   Genes: unknown gene

D-Alanine metabolism
1. D-AlanineD-Alanine ligase (ADP-forming), EC 6.3.2.4
   ATP + 2 D-Alanine -> H+ + Phosphate + Ala-Ala + ADP  (cytosol_0)
   Genes: unknown gene

Pyruvate metabolism
1. Pyrophosphate:acetate phosphotransferase, EC 2.7.2.12
   PPi + Acetate -> Acetylphosphate + Phosphate  (cytosol_0)
   Genes: unknown gene
2. Pyrophosphate:oxaloacetate carboxy-lyase (transphosphorylating), EC 4.1.1.38
   Oxaloacetate + PPi -> CO2 + Phosphate + Phosphoenolpyruvate  (cytosol_0)
   Genes: unknown gene

trehalose biosynthesis I
1. UDPglucose:D-glucose-6-phosphate 1-alpha-D-glucosyltransferase, EC 2.4.1.15
   Trehalose 6-phosphate + UDP -> UDP-glucose + D-glucose-6-phosphate  (cytosol_0)
   Genes: unknown gene